SRR9274984.asm1 (Gibbons-Lab/2021_microbiome_course_data): Exchange and demand reactions
Organism: an organism or community that the file does not name
232 reactions.

Boundary reactions, cytosol, leaves the system: 2-Octaprenyl-6-hydroxyphenol; P-Cresol; Lipoate (protein bound).
Boundary reactions, extracellular space, both ways: (S)-Propane-1,2-diol; 1,5-Diaminopentane; 2,5-diketo-D-gluconate; 2-Aminoethylphosphonate; 2-Dehydro-D-gluconate; N 2 methyl 3 5 dinitrophenyl 4 methyl 3 5 dinitroaniline; 2 methylpropanoic acid; 2-Phosphoglycolate; N N bis 3 5 dinitrotolyl amine; 3 methylbutanoic acid; 3-Oxoadipate; 4-Aminobutanoate; 4-Amino-5-hydroxymethyl-2-methylpyrimidine; 4-Hydroxy-benzyl alcohol; 4-Hydroxybenzoate; Trans 4 Hydroxy L proline; 5'-deoxyribose; L-alanine-L-glutamate; Alpha L Arabinan; L-Cysteate; 3 hydroxy 5Z 8Z tetradecedienic acid; D-Arabitol; L Arabinitol; Acetoacetate; Acetaldehyde; N-Acetyl-D-glucosamine; N-Acetyl-D-mannosamine; N-Acetylneuraminate; R Acetoin; Acetamide; Adenine; 2-Oxoglutarate; Beta-Alanine; Ala L asp L; Ala L glu L; D-Alanine; L-Alanine; N-Acetyl-D-glucosamine(anhydrous)N-Acetylmuramic acid; L-Arabinose; Alpha-L-Arabinan (3 subunits); Arbutin 6-phosphate; Arbutin; L-Arginine; L-Ascorbate; L-Asparagine; Arsenite; L-Aspartate; Beta Alaninamide; Biotin; Benzyl alcohol; Calcium; Cellobiose; Cys Gly; Choline; Chsterol c; N,N'-diacetylchitobiose; Citrate; Chloride; CO2; Carbon monoxide; Coenzyme A; Co2+; Creatine cytosol; L-Carnitine; Creatinine; Cytosine; Copper; L-Cysteine; Decanoate (n-C10:0); Dextrin; 4,5-dihydroxy-2,3-pentanedione; Deoxyribose; 1-deoxy-D-xylulose; Enterochelin; Ethanolamine; Fe2+; Iron (Fe3+); Fe(III)dicitrate; Ferrypyoverdine P putida KT2440 specific; Fe-enterobactin; Folate; D-Fructose; L-fuculose; Sn-Glycero-3-phosphocholine; Sn-Glycero-3-phosphoethanolamine; Glycerophosphoglycerol; Sn-Glycero-3-phospho-1-inositol; Glycerophosphoserine; Beta D-Galactose; D-Galactose; Galactomannan(n=4 repeat units mannose, alpha-1,4 man); Galactomannan(n=6 repeat units mannose, alpha-1,4 man); Galactitol; D-Glucosamine; Glycolaldehyde; D-Glucose; Alpha D-glucose; D-Glucarate; L-Glutamine; L-Glutamate; Beta-1,3/1,4-glucan (Barley, n=4, Glc beta1->3,4 Glc); Beta-1,3/1,4-glucan (Barley, n=6, Glc beta1->3,4 Glc); Glutarate; Gly asn L; Gly asp L; Glycine; Gly glu L; Gly pro L C7H12N2O3; D-Glyceraldehyde; Glycine betaine; Glycerol 3-phosphate; Glycerol; Glycolate; Reduced glutathione; Guanine; Hydrogen; H2O; Hydrogen sulfide; H+; Bicarbonate; Hexanesulfonate; 3-[(3aS,4S,5R,7aS)-5-hydroxy-7a-methyl-1-oxo-octahydro-1H-indene-4-carboxylate; L-Histidine; L-Homoserine; Hexanoate (n-C6:0); Hypoxanthine; Isobutanol; Isocitrate; Indole 3 acetaldehyde; L-Isoleucine; Indole 3 acetate; Myo-Inositol; Iron bound extracellular staphyloferrin A; Iron bound extracellular staphyloferrin B; Potassium; Lactose; L-Leucine; Lipoate; Laminaribiose; L-Lysine; D-Malate; L-Malate; Maltose; Maltoheptaose; Maltohexaose; Maltotriose; Maltotetraose; D-Mannose; Mannobiose (beta-1,4); Mannotriose (beta-1,4).
Boundary reactions, extracellular space, both ways: Melibiose; Methanol; Met L ala L C8H16N2O3S; D-Methionine; L-Methionine; L methionine R oxide; L Methionine S oxide; L-methionine-R-sulfoxide; L-Methionine Sulfoxide; Magnesium; S-Methyl-L-methionine; Manganese; D-Mannitol 1-phosphate; D-Mannitol; Molybdate; Methanesulfonate; Ammonium; Nitrite; Nitrate; O2; Octanoate (n-C8:0); Ornithine; Oxalate; Phenylacetaldehyde; Phenylethyl alcohol; Phenethylamine; L-Phenylalanine; Protoheme; Phosphate; Propionate (n-C3:0); Propanoyl phosphate; Diphosphate; L-Proline; Proline-histidine-glutamine tripeptide; Putrescine; Pyoverdine P putida specific; Raffinose; Ribitol; D-Ribose; Riboflavin C17H20N4O6; L-Rhamnose; Sulfur; Salmochelin-S4; Salmochelin-S4-Fe-III; D-Sorbitol; Selenate; D-Serine; L-Serine; Serine-glutamine-glycine tripeptide; Shikimate; Selenite; Sulfite; Sulfate; Spermidine; Staphyloferrin A; Staphyloferrin B; Sucrose; L-tartrate; Taurine; Tetrathionate; Thiamin; L-Threonine; 2 4 6 Trinitrotoluene; Trehalose; L-Tryptophan; Thiosulfate; L-Tyrosine; Undecaprenyl diphosphate; Undecaprenyl phosphate; Uracil; Urate; Urea; L-Valine; Xanthine; Xylotriose; D-Xylose; Xylan (4 backbone units, 1 glcur side chain); Xylobiose; Zinc.